Fructose and mannose metabolism - Thermotoga sp. RQ7
KEGG pathway thr00051
Organism: Thermotoga sp. RQ7 (Prokaryotes > Bacteria > Thermotogota > Thermotoga)
The steps and any description are KEGG's general ones. This genome's genes are matched to them by orthology.
Class: Metabolism > Carbohydrate metabolism

GDP-Man biosynthesis, Fru-6P => GDP-Man (module M01000, complete in this genome):
1. D-Fructose 6-phosphate <=> D-Mannose 6-phosphate. D-Mannose 6-phosphate <=> D-Fructose 6-phosphate (R00772, EC 5.3.1.8). Catalysed by mannose-6-phosphate isomerase: TRQ7_00980.
2. D-Mannose 6-phosphate <=> D-Mannose 1-phosphate (R01818, EC 5.4.2.8). Catalysed by phosphomannomutase: TRQ7_00800.
3. D-Mannose 1-phosphate => GDP-mannose. GTP + D-Mannose 1-phosphate <=> Diphosphate + GDP-mannose (R00885, EC 2.7.7.13). Catalysed by mannose-1-phosphate guanylyltransferase: TRQ7_09155.

Further reactions:
- D-Fructose => D-Fructose 6-phosphate. ATP + D-Fructose <=> ADP + D-Fructose 6-phosphate (R00760, EC 2.7.1.4). Catalysed by fructokinase: TRQ7_03345.
- D-Fructose 6-phosphate => D-Fructose 1,6-bisphosphate. ATP + D-Fructose 6-phosphate <=> ADP + D-Fructose 1,6-bisphosphate (R00756, EC 2.7.1.11). Catalysed by 6-phosphofructokinase 1: TRQ7_03850; ATP-dependent phosphofructokinase / diphosphate-dependent phosphofructokinase: TRQ7_03380.
- D-Fructose 6-phosphate <=> D-Fructose 1,6-bisphosphate. Diphosphate + D-Fructose 6-phosphate <=> Orthophosphate + D-Fructose 1,6-bisphosphate (R00764, EC 2.7.1.90). Catalysed by ATP-dependent phosphofructokinase / diphosphate-dependent phosphofructokinase: TRQ7_03380.
- D-Fructose 1,6-bisphosphate <=> D-Glyceraldehyde 3-phosphate. D-Fructose 1,6-bisphosphate <=> Glycerone phosphate + D-Glyceraldehyde 3-phosphate (R01068, EC 4.1.2.13). Catalysed by fructose-bisphosphate aldolase, class II: kbaY (TRQ7_03530); fructose-bisphosphate aldolase, class I: TRQ7_03325.
- D-Glyceraldehyde 3-phosphate <=> Glycerone phosphate (R01015, EC 5.3.1.1). Catalysed by triosephosphate isomerase (TIM): tpiA (TRQ7_01225).
- D-Fructose 1-phosphate <=> Glycerone phosphate + D-Glyceraldehyde (R02568, EC 4.1.2.13). Catalysed by fructose-bisphosphate aldolase, class II: kbaY; fructose-bisphosphate aldolase, class I: TRQ7_03325.
- D-Fructose 1-phosphate => D-Fructose 1,6-bisphosphate. ATP + D-Fructose 1-phosphate <=> ADP + D-Fructose 1,6-bisphosphate (R13203, EC 2.7.1.56). Catalysed by 1-phosphofructokinase: TRQ7_00500.
- 1,4-beta-D-Mannan => D-Mannose. 1,4-beta-D-Mannan + (n-1) H2O <=> n D-Mannose (R01332, EC 3.2.1.78). Catalysed by mannan endo-1,4-beta-mannosidase: TRQ7_08200.
- L-Rhamnose <=> L-Rhamnulose (R02437, EC 5.3.1.14). Catalysed by L-rhamnose isomerase / sugar isomerase: TRQ7_08955.
- L-Rhamnulose => L-Rhamnulose 1-phosphate. ATP + L-Rhamnulose <=> ADP + L-Rhamnulose 1-phosphate (R03014, EC 2.7.1.5). Catalysed by rhamnulokinase: TRQ7_08945.
- L-Rhamnulose 1-phosphate => (S)-Lactaldehyde + Glycerone phosphate. L-Rhamnulose 1-phosphate <=> Glycerone phosphate + (S)-Lactaldehyde (R02263, EC 4.1.2.19). Catalysed by rhamnulose-1-phosphate aldolase: TRQ7_08950.
- alpha-D-Glucose <=> D-Fructose (R00878, EC 5.3.1.5). Catalysed by xylose isomerase: TRQ7_05035.
- L-Fucose <=> L-Fuculose (R03163, EC 5.3.1.25, 5.3.1.3). Catalysed by L-fucose/D-arabinose isomerase: TRQ7_03315.
- D-Allose 6-phosphate <=> D-Allulose 6-phosphate (R09030, EC 5.3.1.6). Catalysed by ribose 5-phosphate isomerase B: TRQ7_08905.

Modules complete in this genome:
- GDP-Man biosynthesis, Fru-6P => GDP-Man (M01000)
